Phenylobacterium-zucineum (paromita98/RECONSTRUCTION-OF-GENOME-SCALE-METABOLIC-MODEL): 1,2,4-trichlorobenzene degradation
Organism: Phenylobacterium zucineum
4 reactions and 1 gene.

1. rxn04646 (rxn04646_c0), EC 1.14.12.26
   H+ + O2 + NADH + Trichlorobenzene A → NAD + 3,4,6-Trichloro-cis-1,2-dihydroxycyclohexa-3,5-diene  (cytosol)
   Genes: NC_011144_1_211762_212964
   KEGG R06831; MetaNetX MNXR110576

2. rxn04671 (rxn04671_c0), EC 1.14.12.26
   H+ + O2 + NADH + Chlorobenzene → NAD + 3-Chloro-cis-1,2-dihydroxycyclohexa-3,5-diene  (cytosol)
   Genes: NC_011144_1_211762_212964
   KEGG R06856; MetaNetX MNXR110595

3. RXN-9853 (rxn25893_c0), EC 1.14.12.26
   H+ + O2 + NADH + 1,3-Dichlorobenzene → NAD + (1R,2S)-3,5-dichlorocyclohexa-3,5-diene-1,2-diol  (cytosol)
   Genes: NC_011144_1_211762_212964

4. RXN-9878 (rxn25906_c0), EC 1.14.12.26
   H+ + O2 + NADH + o-Dichlorobenzene → NAD + (1R,2S)-3,4-dichlorocyclohexa-3,5-diene-1,2-diol  (cytosol)
   Genes: NC_011144_1_211762_212964